One subsystem of KBase model GCF_000092985.1, a genome-scale metabolic model of Nocardiopsis dassonvillei subsp. dassonvillei DSM 43111: 9 reactions and 6 genes.
The model file names no subsystems; reactions are grouped by the subsystem or pathway that their identifiers have in BiGG, VMH, KEGG or MetaCyc, so a group may be only a fragment of its pathway.

- D-Ribulose5-phosphate => Formate + H+ + 3-4-dihydroxy-2-butanone4-phosphate in the cytosol. D-ribulose 5-phosphate formate-lyase (L-3,4-dihydroxybutan-2-one 4-phosphate-forming) (EC 4.1.99.12), encoded by NDAS_RS04295. KEGG R07281.
- 4--1-D-Ribitylamino-5-aminouracil + 3-4-dihydroxy-2-butanone4-phosphate <=> 2 H2O + Phosphate + H+ + 6-7-Dimethyl-8--1-D-ribityllumazine in the cytosol. 5-amino-6-(D-ribitylamino)uracil butanedionetransferase (EC 2.5.1.78), encoded by NDAS_RS04300. KEGG R04457.
- H+ + 2 6-7-Dimethyl-8--1-D-ribityllumazine => Riboflavin + 4--1-D-Ribitylamino-5-aminouracil in the cytosol. 6,7-Dimethyl-8-(1-D-ribityl)lumazine:6,7-dimethyl-8-(1-D-ribityl)lumazine 2,3-butanediyltransferase (EC 2.5.1.9), encoded by NDAS_RS04290. KEGG R00066.
- ATP + Riboflavin <=> ADP + FMN + H+ in the cytosol. ATP:riboflavin 5'-phosphotransferase (EC 2.7.1.26), encoded by NDAS_RS17755. KEGG R00549.
- ATP + FMN => PPi + FAD in the cytosol. ATP:FMN adenylyltransferase (EC 2.7.7.2), encoded by NDAS_RS17755. KEGG R00161.
- 3 H2O + GTP => PPi + Formate + 3 H+ + 2,5-Diamino-6-(5'-phosphoribosylamino)-4-pyrimidineone in the cytosol. GTP 7,8-8,9-dihydrolase (diphosphate-forming) (EC 3.5.4.25), encoded by NDAS_RS04295. KEGG R00425.
- H2O + H+ + 2,5-Diamino-6-(5'-phosphoribosylamino)-4-pyrimidineone => NH3 + 5-Amino-6--5-phosphoribosylaminouracil in the cytosol. 2,5-Diamino-6-hydroxy-4-(5-phosphoribosylamino)-pyrimidine 2-aminohydrolase (EC 3.5.4.26), encoded by NDAS_RS03840 or NDAS_RS03845. KEGG R03459.
- NADP + 5-Amino-6--5-phosphoribitylaminouracil <=> NADPH + H+ + 5-Amino-6--5-phosphoribosylaminouracil in the cytosol. 5-amino-6-(5-phosphoribitylamino)uracil:NADP+ 1'-oxidoreductase (EC 1.1.1.193), encoded by NDAS_RS03840. KEGG R03458.
- H2O + 5-Amino-6--5-phosphoribitylaminouracil => Phosphate + 4--1-D-Ribitylamino-5-aminouracil in the cytosol. pyrimidine phosphatase (EC 3.1.3.-, 3.1.3.104), no gene assigned. KEGG R07280.

Subsystem: Riboflavin metabolism